Pathway: Carbon metabolism - Marivivens sp. LCG002
KEGG pathway malc01200
Organism: Marivivens sp. LCG002 (Prokaryotes > Bacteria > Alphaproteobacteria > Marivivens)
Derived from the reference map by orthology, which does not show that the pathway is active here.
Class: Pathway map

Carbon metabolism is the most basic aspect of life. This map presents an overall view of central carbon metabolism, where the number of carbons is shown for each compound denoted by a circle, excluding a cofactor (CoA, CoM, THF, or THMPT) that is replaced by an asterisk. The map contains carbon utilization pathways of glycolysis (map00010), pentose phosphate pathway (map00030), and citrate cycle (map00020), and six known carbon fixation pathways (map00710 and map00720) as well as some pathways of methane metabolism (map00680). The six carbon fixation pathways are: (1) reductive pentose phosphate cycle (Calvin cycle) in plants and cyanobacteria that perform oxygenic photosynthesis, (2) reductive citrate cycle in photosynthetic green sulfur bacteria and some chemolithoautotrophs, (3) 3-hydroxypropionate bi-cycle in photosynthetic green nonsulfur bacteria, two variants of 4-hydroxybutyrate pathways in Crenarchaeota called (4) hydroxypropionate-hydroxybutyrate cycle and (5) dicarboxylate-hydroxybutyrate cycle, and (6) reductive acetyl-CoA pathway in methanogenic bacteria.

Ethylmalonyl pathway (module M00373, complete in this genome)
1. Acetyl-CoA <=> Acetoacetyl-CoA. 2 Acetyl-CoA <=> CoA + Acetoacetyl-CoA (R00238, EC 2.3.1.9). Catalysed by acetyl-CoA C-acetyltransferase: QQG91_03080, QQG91_03260, QQG91_13000.
2. Acetoacetyl-CoA <=> (R)-3-Hydroxybutanoyl-CoA. (R)-3-Hydroxybutanoyl-CoA + NADP+ <=> Acetoacetyl-CoA + NADPH + H+ (R01977, EC 1.1.1.36). Catalysed by acetoacetyl-CoA reductase: QQG91_12995.
3. (R)-3-Hydroxybutanoyl-CoA <=> Crotonoyl-CoA. (R)-3-Hydroxybutanoyl-CoA <=> Crotonoyl-CoA + H2O (R03027, EC 4.2.1.55). Catalysed by 3-hydroxybutyryl-CoA dehydratase: QQG91_10500.
4. Crotonoyl-CoA => (2S)-Ethylmalonyl-CoA. (2S)-Ethylmalonyl-CoA + NADP+ <=> Crotonoyl-CoA + CO2 + NADPH + H+ (R09291, EC 1.3.1.85). Catalysed by crotonyl-CoA carboxylase/reductase: ccrA (QQG91_11080).
5. (2S)-Ethylmalonyl-CoA <=> (2R)-Ethylmalonyl-CoA (R09979, EC 5.1.99.1). Catalysed by methylmalonyl-CoA/ethylmalonyl-CoA epimerase: mce (QQG91_02745).
6. (2R)-Ethylmalonyl-CoA <=> (2S)-Methylsuccinyl-CoA (R09292, EC 5.4.99.63). Catalysed by ethylmalonyl-CoA mutase: QQG91_11090.
7. (2S)-Methylsuccinyl-CoA => 2-Methylfumaryl-CoA. (2S)-Methylsuccinyl-CoA + Electron-transferring flavoprotein <=> 2-Methylfumaryl-CoA + Reduced electron-transferring flavoprotein (R09293, EC 1.3.8.12). Catalysed by (2S)-methylsuccinyl-CoA dehydrogenase: QQG91_00980.
8. 2-Methylfumaryl-CoA <=> L-erythro-3-Methylmalyl-CoA. L-erythro-3-Methylmalyl-CoA <=> 2-Methylfumaryl-CoA + H2O (R05076, EC 4.2.1.148). Catalysed by 2-methylfumaryl-CoA hydratase: QQG91_11140.
9. L-erythro-3-Methylmalyl-CoA <=> Propanoyl-CoA + Glyoxylate. Propanoyl-CoA + Glyoxylate <=> L-erythro-3-Methylmalyl-CoA (R00934, EC 4.1.3.24). Catalysed by malyl-CoA/(S)-citramalyl-CoA lyase: QQG91_12775.
10. Glyoxylate <=> L-Malyl-CoA. L-Malyl-CoA <=> Acetyl-CoA + Glyoxylate (R00473, EC 4.1.3.24). Catalysed by malyl-CoA/(S)-citramalyl-CoA lyase: QQG91_12775.
11. L-Malyl-CoA => (S)-Malate. L-Malyl-CoA + H2O <=> (S)-Malate + CoA (R10612, EC 3.1.2.30). Catalysed by (3S)-malyl-CoA thioesterase: QQG91_11155.
12. From the product of step 9: Propanoyl-CoA => (S)-Methylmalonyl-CoA. ATP + Propanoyl-CoA + HCO3- <=> ADP + Orthophosphate + (S)-Methylmalonyl-CoA (R01859, EC 6.4.1.3). Catalysed by propionyl-CoA carboxylase alpha subunit: QQG91_10030; propionyl-CoA carboxylase beta subunit: QQG91_10055.
13. (S)-Methylmalonyl-CoA => (R)-Methylmalonyl-CoA. (R)-Methylmalonyl-CoA <=> (S)-Methylmalonyl-CoA (R02765, EC 5.1.99.1). Catalysed by methylmalonyl-CoA/ethylmalonyl-CoA epimerase: mce.
14. (R)-Methylmalonyl-CoA <=> Succinyl-CoA (R00833, EC 5.4.99.2). Catalysed by methylmalonyl-CoA mutase: scpA (QQG91_10010).

Pentose phosphate pathway (Pentose phosphate cycle) (module M00004, complete in this genome)
1. beta-D-Glucose 6-phosphate => D-Glucono-1,5-lactone 6-phosphate. beta-D-Glucose 6-phosphate + NADP+ <=> D-Glucono-1,5-lactone 6-phosphate + NADPH + H+ (R02736, EC 1.1.1.363, 1.1.1.49). Catalysed by glucose-6-phosphate 1-dehydrogenase: zwf (QQG91_05995). Alternatively: beta-D-Glucose 6-phosphate + NAD+ <=> D-Glucono-1,5-lactone 6-phosphate + NADH + H+ (R10907, EC 1.1.1.363). Catalysed by glucose-6-phosphate 1-dehydrogenase: zwf.
2. D-Glucono-1,5-lactone 6-phosphate => 6-Phospho-D-gluconate. D-Glucono-1,5-lactone 6-phosphate + H2O <=> 6-Phospho-D-gluconate (R02035, EC 3.1.1.31). Catalysed by 6-phosphogluconolactonase: pgl (QQG91_06000).
3. 6-Phospho-D-gluconate => D-Ribulose 5-phosphate. 6-Phospho-D-gluconate + NADP+ <=> D-Ribulose 5-phosphate + CO2 + NADPH + H+ (R01528, EC 1.1.1.44). Catalysed by 6-phosphogluconate dehydrogenase: gndA (QQG91_10685). Alternatively: 6-Phospho-D-gluconate + NAD+ <=> D-Ribulose 5-phosphate + CO2 + NADH + H+ (R10221, EC 1.1.1.343). Catalysed by 6-phosphogluconate dehydrogenase: gndA.
4. D-Ribulose 5-phosphate <=> D-Xylulose 5-phosphate (R01529, EC 5.1.3.1). Catalysed by ribulose-phosphate 3-epimerase: rpe (QQG91_01540).
5. From the product of step 3: D-Ribulose 5-phosphate <=> D-Ribose 5-phosphate. D-Ribose 5-phosphate <=> D-Ribulose 5-phosphate (R01056, EC 5.3.1.6). Catalysed by ribose 5-phosphate isomerase A: rpiA (QQG91_03955).
6. D-Ribose 5-phosphate + D-Xylulose 5-phosphate <=> Sedoheptulose 7-phosphate + D-Glyceraldehyde 3-phosphate. Sedoheptulose 7-phosphate + D-Glyceraldehyde 3-phosphate <=> D-Ribose 5-phosphate + D-Xylulose 5-phosphate (R01641, EC 2.2.1.1). Catalysed by transketolase: tkt (QQG91_05140), QQG91_12145, QQG91_12150.
7. Sedoheptulose 7-phosphate + D-Glyceraldehyde 3-phosphate <=> D-Erythrose 4-phosphate + D-Fructose 6-phosphate (R08575, EC 2.2.1.2). Catalysed by transaldolase: tal (QQG91_14950).
8. D-Erythrose 4-phosphate + D-Xylulose 5-phosphate <=> D-Fructose 6-phosphate + D-Glyceraldehyde 3-phosphate. D-Fructose 6-phosphate + D-Glyceraldehyde 3-phosphate <=> D-Erythrose 4-phosphate + D-Xylulose 5-phosphate (R01067, EC 2.2.1.1). Catalysed by transketolase: tkt, QQG91_12145, QQG91_12150.
9. D-Fructose 6-phosphate <=> alpha-D-Glucose 6-phosphate. alpha-D-Glucose 6-phosphate <=> D-Fructose 6-phosphate (R13199, EC 5.3.1.9). Catalysed by glucose-6-phosphate isomerase: pgi (QQG91_06005).
10. alpha-D-Glucose 6-phosphate <=> beta-D-Glucose 6-phosphate (R02739, EC 5.3.1.9). Catalysed by glucose-6-phosphate isomerase: pgi.

Citrate cycle (TCA cycle, Krebs cycle) (module M00009, complete in this genome)
1. Acetyl-CoA + Oxaloacetate <=> Citrate. Citrate + CoA <=> Acetyl-CoA + H2O + Oxaloacetate (R00351, EC 2.3.3.1). Catalysed by citrate synthase: QQG91_05565.
2. Citrate => Isocitrate. Citrate <=> cis-Aconitate + H2O (R01325, EC 4.2.1.3). Catalysed by aconitate hydratase A / 2-methylisocitrate dehydratase: acnA (QQG91_07700). Then: Isocitrate <=> cis-Aconitate + H2O (R01900, EC 4.2.1.3). Catalysed by aconitate hydratase A / 2-methylisocitrate dehydratase: acnA. Alternatively: Citrate <=> Isocitrate (R01324, EC 4.2.1.3). Catalysed by aconitate hydratase A / 2-methylisocitrate dehydratase: acnA.
3. Isocitrate => 2-Oxoglutarate. Isocitrate + NADP+ <=> Oxalosuccinate + NADPH + H+ (R01899, EC 1.1.1.42). Catalysed by isocitrate dehydrogenase: QQG91_05730. Then: Oxalosuccinate <=> 2-Oxoglutarate + CO2 (R00268, EC 1.1.1.42). Catalysed by isocitrate dehydrogenase: QQG91_05730. Alternatively: Isocitrate + NADP+ <=> 2-Oxoglutarate + CO2 + NADPH + H+ (R00267, EC 1.1.1.42). Catalysed by isocitrate dehydrogenase: QQG91_05730.
4. 2-Oxoglutarate + Enzyme N6-(lipoyl)lysine => [Dihydrolipoyllysine-residue succinyltransferase] S-succinyldihydrolipoyllysine. 2-Oxoglutarate + Thiamin diphosphate <=> 3-Carboxy-1-hydroxypropyl-ThPP + CO2 (R00621, EC 1.2.4.2). Catalysed by 2-oxoglutarate dehydrogenase E1 component: QQG91_11245. Then: 3-Carboxy-1-hydroxypropyl-ThPP + Enzyme N6-(lipoyl)lysine <=> [Dihydrolipoyllysine-residue succinyltransferase] S-succinyldihydrolipoyllysine + Thiamin diphosphate (R03316, EC 1.2.4.2). Catalysed by 2-oxoglutarate dehydrogenase E1 component: QQG91_11245. Alternatively: 2-Oxoglutarate + Enzyme N6-(lipoyl)lysine <=> [Dihydrolipoyllysine-residue succinyltransferase] S-succinyldihydrolipoyllysine + CO2 (R01700, EC 1.2.4.2). Catalysed by 2-oxoglutarate dehydrogenase E1 component: QQG91_11245.
5. [Dihydrolipoyllysine-residue succinyltransferase] S-succinyldihydrolipoyllysine => Succinyl-CoA + Enzyme N6-(dihydrolipoyl)lysine. Succinyl-CoA + Enzyme N6-(dihydrolipoyl)lysine <=> CoA + [Dihydrolipoyllysine-residue succinyltransferase] S-succinyldihydrolipoyllysine (R02570, EC 2.3.1.61). Catalysed by 2-oxoglutarate dehydrogenase E2 component (dihydrolipoamide succinyltransferase): odhB (QQG91_11250).
6. Enzyme N6-(dihydrolipoyl)lysine => Enzyme N6-(lipoyl)lysine. Enzyme N6-(dihydrolipoyl)lysine + NAD+ <=> Enzyme N6-(lipoyl)lysine + NADH + H+ (R07618, EC 1.8.1.4). Catalysed by dihydrolipoyl dehydrogenase: lpdA (QQG91_05065), lpdA (QQG91_11260).
7. Succinyl-CoA <=> Succinate. ATP + Succinate + CoA <=> ADP + Orthophosphate + Succinyl-CoA (R00405, EC 6.2.1.5). Catalysed by succinyl-CoA synthetase alpha subunit: sucD (QQG91_11240); succinyl-CoA synthetase beta subunit: sucC (QQG91_11235).
8. Succinate <=> Fumarate. Quinone + Succinate <=> Hydroquinone + Fumarate (R02164, EC 1.3.5.1). Catalysed by succinate dehydrogenase flavoprotein subunit: sdhA (QQG91_11125); succinate dehydrogenase iron-sulfur subunit: QQG91_11110; succinate dehydrogenase cytochrome b subunit: sdhC (QQG91_11135); succinate dehydrogenase membrane anchor subunit: sdhD (QQG91_11130).
9. Fumarate <=> (S)-Malate. (S)-Malate <=> Fumarate + H2O (R01082, EC 4.2.1.2). Catalysed by fumarate hydratase, class I: QQG91_14800.
10. (S)-Malate <=> Oxaloacetate. (S)-Malate + NAD+ <=> Oxaloacetate + NADH + H+ (R00342, EC 1.1.1.37). Catalysed by malate dehydrogenase: mdh (QQG91_11215).

Glycolysis, core module involving three-carbon compounds (module M00002, complete in this genome)
1. Glycerone phosphate <=> D-Glyceraldehyde 3-phosphate. D-Glyceraldehyde 3-phosphate <=> Glycerone phosphate (R01015, EC 5.3.1.1). Catalysed by triosephosphate isomerase (TIM): tpiA (QQG91_04895).
2. D-Glyceraldehyde 3-phosphate <=> 3-Phospho-D-glyceroyl phosphate. D-Glyceraldehyde 3-phosphate + Orthophosphate + NAD+ <=> 3-Phospho-D-glyceroyl phosphate + NADH + H+ (R01061, EC 1.2.1.12). Catalysed by glyceraldehyde 3-phosphate dehydrogenase (phosphorylating): gap (QQG91_05120), gap (QQG91_05130).
3. 3-Phospho-D-glyceroyl phosphate <=> 3-Phospho-D-glycerate. ATP + 3-Phospho-D-glycerate <=> ADP + 3-Phospho-D-glyceroyl phosphate (R01512, EC 2.7.2.3). Catalysed by phosphoglycerate kinase: QQG91_07435.
4. 3-Phospho-D-glycerate <=> 2-Phospho-D-glycerate. 2-Phospho-D-glycerate <=> 3-Phospho-D-glycerate (R01518, EC 5.4.2.12). Catalysed by 2,3-bisphosphoglycerate-independent phosphoglycerate mutase: gpmI (QQG91_00315).
5. 2-Phospho-D-glycerate <=> Phosphoenolpyruvate. 2-Phospho-D-glycerate <=> Phosphoenolpyruvate + H2O (R00658, EC 4.2.1.11). Catalysed by enolase 1/2/3: eno (QQG91_05905).
6. Phosphoenolpyruvate => Pyruvate. ATP + Pyruvate <=> ADP + Phosphoenolpyruvate (R00200, EC 2.7.1.40). Catalysed by pyruvate kinase: pyk (QQG91_12745).

Entner-Doudoroff pathway, glucose-6P => glyceraldehyde-3P + pyruvate (module M00008, complete in this genome)
1. beta-D-Glucose 6-phosphate => D-Glucono-1,5-lactone 6-phosphate. Reaction R02736 (zwf), as in step 1 of module M00004.
2. D-Glucono-1,5-lactone 6-phosphate => 6-Phospho-D-gluconate. Reaction R02035 (pgl), as in step 2 of module M00004.
3. 6-Phospho-D-gluconate => 2-Dehydro-3-deoxy-6-phospho-D-gluconate. 6-Phospho-D-gluconate <=> 2-Dehydro-3-deoxy-6-phospho-D-gluconate + H2O (R02036, EC 4.2.1.12). Catalysed by phosphogluconate dehydratase: edd (QQG91_07285).
4. 2-Dehydro-3-deoxy-6-phospho-D-gluconate <=> D-Glyceraldehyde 3-phosphate + Pyruvate (R05605, EC 4.1.2.14). Catalysed by 2-dehydro-3-deoxyphosphogluconate aldolase / (4S)-4-hydroxy-2-oxoglutarate aldolase: eda (QQG91_07290).

Glycine cleavage system (module M00621, complete in this genome)
1. Glycine + Lipoylprotein <=> [Protein]-S8-aminomethyldihydrolipoyllysine + CO2 (R03425, EC 1.4.4.2). Catalysed by glycine cleavage system P protein (glycine dehydrogenase): gcvP (QQG91_03545).
2. [Protein]-S8-aminomethyldihydrolipoyllysine + Tetrahydrofolate <=> Dihydrolipoylprotein + 5,10-Methylenetetrahydrofolate + Ammonia (R04125, EC 2.1.2.10). Catalysed by glycine cleavage system T protein (aminomethyltransferase): gcvT (QQG91_03535).
3. Dihydrolipoylprotein => Lipoylprotein. Dihydrolipoylprotein + NAD+ <=> Lipoylprotein + NADH + H+ (R03815, EC 1.8.1.4). Catalysed by dihydrolipoyl dehydrogenase: lpdA.
4. From the substrate of step 2: Glycine + Tetrahydrofolate => Ammonia + 5,10-Methylenetetrahydrofolate. Glycine + Tetrahydrofolate + NAD+ <=> 5,10-Methylenetetrahydrofolate + Ammonia + CO2 + NADH + H+ (R01221, EC 1.4.1.27). Catalysed by glycine cleavage system P protein (glycine dehydrogenase): gcvP; dihydrolipoyl dehydrogenase: lpdA; glycine cleavage system T protein (aminomethyltransferase): gcvT; glycine cleavage system H protein: gcvH (QQG91_03540).

Serine biosynthesis, glycerate-3P => serine (module M00020, complete in this genome)
1. 3-Phospho-D-glycerate => 3-Phosphonooxypyruvate. 3-Phospho-D-glycerate + NAD+ <=> 3-Phosphonooxypyruvate + NADH + H+ (R01513, EC 1.1.1.95). Catalysed by D-3-phosphoglycerate dehydrogenase / 2-oxoglutarate reductase: serA (QQG91_00265), QQG91_08940.
2. 3-Phosphonooxypyruvate => O-Phospho-L-serine. O-Phospho-L-serine + 2-Oxoglutarate <=> 3-Phosphonooxypyruvate + L-Glutamate (R04173, EC 2.6.1.52). Catalysed by phosphoserine aminotransferase: QQG91_00270.
3. O-Phospho-L-serine => L-Serine. O-Phospho-L-serine + H2O <=> L-Serine + Orthophosphate (R00582, EC 3.1.3.3). Catalysed by phosphoserine phosphatase: serB (QQG91_00280).

CAM (Crassulacean acid metabolism), light (module M00169, complete in this genome)
1. (S)-Malate <=> Pyruvate + CO2. (S)-Malate + NADP+ <=> Pyruvate + CO2 + NADPH + H+ (R00216, EC 1.1.1.40). Catalysed by malate dehydrogenase (oxaloacetate-decarboxylating)(NADP+): QQG91_03205, QQG91_14105.
2. Pyruvate => Phosphoenolpyruvate. ATP + Pyruvate + Orthophosphate <=> AMP + Phosphoenolpyruvate + Diphosphate (R00206, EC 2.7.9.1). Catalysed by pyruvate, orthophosphate dikinase: QQG91_09405.

Reductive pentose phosphate cycle (Calvin cycle) (module M00165, partly present)
1. CO2 + D-Ribulose 1,5-bisphosphate => 3-Phospho-D-glycerate. Reaction R00024. No gene is listed for this step.
2. 3-Phospho-D-glycerate <=> 3-Phospho-D-glyceroyl phosphate. Reaction R01512 (QQG91_07435), as in step 3 of module M00002.
3. 3-Phospho-D-glyceroyl phosphate <=> D-Glyceraldehyde 3-phosphate. Reaction R01061 (gap), as in step 2 of module M00002.
4. D-Glyceraldehyde 3-phosphate <=> Glycerone phosphate. Reaction R01015 (tpiA), as in step 1 of module M00002.
5. D-Glyceraldehyde 3-phosphate + Glycerone phosphate <=> D-Fructose 1,6-bisphosphate. D-Fructose 1,6-bisphosphate <=> Glycerone phosphate + D-Glyceraldehyde 3-phosphate (R01068, EC 4.1.2.13). Catalysed by fructose-bisphosphate aldolase, class II: QQG91_03010; fructose-bisphosphate aldolase, class I: QQG91_07440.
6. D-Fructose 1,6-bisphosphate => D-Fructose 6-phosphate. D-Fructose 1,6-bisphosphate + H2O <=> D-Fructose 6-phosphate + Orthophosphate (R00762, EC 3.1.3.11). Catalysed by fructose-1,6-bisphosphatase II / sedoheptulose-1,7-bisphosphatase: glpX (QQG91_03710).
7. D-Fructose 6-phosphate + D-Glyceraldehyde 3-phosphate <=> D-Erythrose 4-phosphate + D-Xylulose 5-phosphate. Reaction R01067 (tkt, QQG91_12145, QQG91_12150), as in step 8 of module M00004.
8. D-Erythrose 4-phosphate + Glycerone phosphate => Sedoheptulose 1,7-bisphosphate. Sedoheptulose 1,7-bisphosphate <=> Glycerone phosphate + D-Erythrose 4-phosphate (R01829, EC 4.1.2.13). Catalysed by fructose-bisphosphate aldolase, class II: QQG91_03010; fructose-bisphosphate aldolase, class I: QQG91_07440.
9. From the product of step 7: D-Erythrose 4-phosphate + D-Fructose 6-phosphate <=> Sedoheptulose 7-phosphate + D-Glyceraldehyde 3-phosphate. Reaction R08575 (tal), as in step 7 of module M00004.
10. From the product of step 8: Sedoheptulose 1,7-bisphosphate => Sedoheptulose 7-phosphate. Sedoheptulose 1,7-bisphosphate + H2O <=> Sedoheptulose 7-phosphate + Orthophosphate (R01845, EC 3.1.3.11, 3.1.3.37). Catalysed by fructose-1,6-bisphosphatase II / sedoheptulose-1,7-bisphosphatase: glpX.
11. Sedoheptulose 7-phosphate + D-Glyceraldehyde 3-phosphate <=> D-Ribose 5-phosphate + D-Xylulose 5-phosphate. Reaction R01641 (tkt, QQG91_12145, QQG91_12150), as in step 6 of module M00004.
12. D-Ribose 5-phosphate <=> D-Ribulose 5-phosphate. Reaction R01056 (rpiA), as in step 5 of module M00004.
13. From the product of step 11: D-Xylulose 5-phosphate <=> D-Ribulose 5-phosphate. Reaction R01529 (rpe), as in step 4 of module M00004.
14. D-Ribulose 5-phosphate => D-Ribulose 1,5-bisphosphate. Reaction R01523. No gene is listed for this step.

Formaldehyde assimilation, serine pathway (module M00346, partly present)
1. Glycine => L-Serine. 5,10-Methylenetetrahydrofolate + Glycine + H2O <=> Tetrahydrofolate + L-Serine (R00945, EC 2.1.2.1). Catalysed by glycine hydroxymethyltransferase: glyA (QQG91_03170).
2. L-Serine => Hydroxypyruvate. L-Serine + Glyoxylate <=> Hydroxypyruvate + Glycine (R00588, EC 2.6.1.45). Catalysed by alanine-glyoxylate transaminase / serine-glyoxylate transaminase / serine-pyruvate transaminase: QQG91_10305.
3. Hydroxypyruvate => D-Glycerate. Reaction R01388. No gene is listed for this step.
4. D-Glycerate => 2-Phospho-D-glycerate. D-Glycerate + ATP <=> 2-Phospho-D-glycerate + ADP (R08572, EC 2.7.1.165). Catalysed by glycerate 2-kinase: QQG91_07880.
5. 2-Phospho-D-glycerate <=> Phosphoenolpyruvate. Reaction R00658 (eno), as in step 5 of module M00002.
6. Phosphoenolpyruvate => Oxaloacetate. Reaction R00345. No gene is listed for this step.
7. Oxaloacetate <=> (S)-Malate. Reaction R00342 (mdh), as in step 10 of module M00009.
8. (S)-Malate => L-Malyl-CoA. Reaction R01256. No gene is listed for this step.
9. L-Malyl-CoA <=> Glyoxylate. Reaction R00473 (QQG91_12775), as in step 10 of module M00373.
10. Glyoxylate => Glycine. Reaction R00588 (QQG91_10305), as in step 2 of module M00346.

Further reactions
* Acetyl-CoA => Malonyl-CoA. ATP + Acetyl-CoA + HCO3- <=> ADP + Orthophosphate + Malonyl-CoA (R00742, EC 6.4.1.2). Catalysed by acetyl-CoA carboxylase, biotin carboxylase subunit: accC (QQG91_08180); acetyl-CoA carboxylase carboxyl transferase subunit alpha: QQG91_12780; acetyl-CoA carboxylase carboxyl transferase subunit beta: accD (QQG91_00505); acetyl-CoA carboxylase biotin carboxyl carrier protein: accB (QQG91_08175).
* 3-Hydroxypropionyl-CoA => Propenoyl-CoA. 3-Hydroxypropionyl-CoA <=> Propenoyl-CoA + H2O (R03045, EC 4.2.1.17). Catalysed by 3-hydroxyacyl-CoA dehydrogenase / enoyl-CoA hydratase / 3-hydroxybutyryl-CoA epimerase: QQG91_03255.
* (3S)-Citramalyl-CoA <=> Acetyl-CoA + Pyruvate (R00237, EC 4.1.3.25). Catalysed by malyl-CoA/(S)-citramalyl-CoA lyase: QQG91_12775.
* Crotonoyl-CoA <=> (S)-3-Hydroxybutanoyl-CoA. (S)-3-Hydroxybutanoyl-CoA <=> Crotonoyl-CoA + H2O (R03026, EC 4.2.1.150, 4.2.1.17). Catalysed by short-chain-enoyl-CoA hydratase: QQG91_14505; 3-hydroxyacyl-CoA dehydrogenase / enoyl-CoA hydratase / 3-hydroxybutyryl-CoA epimerase: QQG91_03255.
* (S)-3-Hydroxybutanoyl-CoA <=> Acetoacetyl-CoA. (S)-3-Hydroxybutanoyl-CoA + NAD+ <=> Acetoacetyl-CoA + NADH + H+ (R01975, EC 1.1.1.35). Catalysed by 3-hydroxyacyl-CoA dehydrogenase / enoyl-CoA hydratase / 3-hydroxybutyryl-CoA epimerase: QQG91_03255; 3-hydroxyacyl-CoA dehydrogenase: QQG91_02065.
* Pyruvate => Oxaloacetate. ATP + Pyruvate + HCO3- <=> ADP + Orthophosphate + Oxaloacetate (R00344, EC 6.4.1.1). Catalysed by pyruvate carboxylase: QQG91_04100.
* alpha-D-Glucose => alpha-D-Glucose 6-phosphate. ATP + alpha-D-Glucose <=> ADP + alpha-D-Glucose 6-phosphate (R01786, EC 2.7.1.2). Catalysed by glucokinase: QQG91_06090.
* Glyoxylate + L-Glutamate => 2-Oxoglutarate + Glycine. Glycine + 2-Oxoglutarate <=> Glyoxylate + L-Glutamate (R00372, EC 2.6.1.44). Catalysed by alanine-glyoxylate transaminase / serine-glyoxylate transaminase / serine-pyruvate transaminase: QQG91_10305.
* Glyoxylate => Glycine. L-Alanine + Glyoxylate <=> Pyruvate + Glycine (R00369, EC 2.6.1.44). Catalysed by alanine-glyoxylate transaminase / serine-glyoxylate transaminase / serine-pyruvate transaminase: QQG91_10305.
* Acetate => Acetyl-CoA. ATP + Acetate + CoA <=> AMP + Diphosphate + Acetyl-CoA (R00235, EC 6.2.1.1). Catalysed by acetyl-CoA synthetase: acs (QQG91_08170), acs (QQG91_15515).
* Formate + Tetrahydrofolate => 10-Formyltetrahydrofolate. Tetrahydrofolate + Formate + ATP <=> ADP + Orthophosphate + 10-Formyltetrahydrofolate (R00943, EC 6.3.4.3). Catalysed by formate--tetrahydrofolate ligase: QQG91_11635.
* 10-Formyltetrahydrofolate => 5,10-Methenyltetrahydrofolate. 5,10-Methenyltetrahydrofolate + H2O <=> 10-Formyltetrahydrofolate + H+ (R01655, EC 3.5.4.9). Catalysed by methylenetetrahydrofolate dehydrogenase (NADP+) / methenyltetrahydrofolate cyclohydrolase: folD (QQG91_11630).
* 5,10-Methenyltetrahydrofolate => 5,10-Methylenetetrahydrofolate. 5,10-Methylenetetrahydrofolate + NADP+ <=> 5,10-Methenyltetrahydrofolate + NADPH (R01220, EC 1.5.1.5). Catalysed by methylenetetrahydrofolate dehydrogenase (NADP+) / methenyltetrahydrofolate cyclohydrolase: folD.
* 5,10-Methylenetetrahydrofolate => 5-Methyltetrahydrofolate. 5-Methyltetrahydrofolate + NAD+ <=> 5,10-Methylenetetrahydrofolate + NADH + H+ (R07168, EC 1.5.1.54). Catalysed by methylenetetrahydrofolate reductase (NADH): QQG91_06115, metF (QQG91_10285).
* 3-Oxopropanoate => Acetyl-CoA. 3-Oxopropanoate + CoA + NAD+ <=> Acetyl-CoA + CO2 + NADH + H+ (R00705, EC 1.2.1.18, 1.2.1.27). Catalysed by malonate-semialdehyde dehydrogenase (acetylating) / methylmalonate-semialdehyde dehydrogenase: QQG91_05100.
* 3-Oxopropanoate => Acetyl-CoA. 3-Oxopropanoate + CoA + NADP+ <=> Acetyl-CoA + CO2 + NADPH + H+ (R00706, EC 1.2.1.18). Catalysed by malonate-semialdehyde dehydrogenase (acetylating) / methylmalonate-semialdehyde dehydrogenase: QQG91_05100.
* Trimethylamine => 2-(Methylthio)ethanesulfonate. Trimethylamine + Coenzyme M <=> 2-(Methylthio)ethanesulfonate + Dimethylamine (R09124, EC 2.1.1.250). Catalysed by trimethylamine---corrinoid protein Co-methyltransferase: QQG91_02660, QQG91_06795.
* 2-Dehydro-3-deoxy-D-gluconate => 2-Dehydro-3-deoxy-6-phospho-D-gluconate. ATP + 2-Dehydro-3-deoxy-D-gluconate <=> ADP + 2-Dehydro-3-deoxy-6-phospho-D-gluconate (R01541, EC 2.7.1.45). Catalysed by 2-dehydro-3-deoxygluconokinase: QQG91_15430.
* Oxaloacetate => Phosphoenolpyruvate. ATP + Oxaloacetate <=> ADP + Phosphoenolpyruvate + CO2 (R00341, EC 4.1.1.49). Catalysed by phosphoenolpyruvate carboxykinase (ATP): QQG91_00990.
* L-Serine => O-Acetyl-L-serine. L-Serine + Acetyl-CoA <=> O-Acetyl-L-serine + CoA (R00586, EC 2.3.1.30). Catalysed by serine O-acetyltransferase: cysE (QQG91_07470).
* D-Ribose 5-phosphate <=> 5-Phospho-alpha-D-ribose 1-diphosphate. ATP + D-Ribose 5-phosphate <=> AMP + 5-Phospho-alpha-D-ribose 1-diphosphate (R01049, EC 2.7.6.1). Catalysed by ribose-phosphate pyrophosphokinase: QQG91_10530.
* (Z)-But-2-ene-1,2,3-tricarboxylate <=> (2S,3R)-3-Hydroxybutane-1,2,3-tricarboxylate. (2S,3R)-3-Hydroxybutane-1,2,3-tricarboxylate <=> (Z)-But-2-ene-1,2,3-tricarboxylate + H2O (R04425, EC 4.2.1.99). Catalysed by aconitate hydratase A / 2-methylisocitrate dehydratase: acnA.
* (S)-Malate <=> Acetyl-CoA + Glyoxylate. (S)-Malate + CoA <=> Acetyl-CoA + H2O + Glyoxylate (R00472, EC 2.3.3.9). Catalysed by malate synthase: QQG91_10645.
* Pyruvate => Acetyl-CoA. Pyruvate + CoA + NAD+ <=> Acetyl-CoA + CO2 + NADH + H+ (R00209, EC 1.2.1.104). Catalysed by pyruvate dehydrogenase E1 component subunit alpha: pdhA (QQG91_07450); pyruvate dehydrogenase E1 component subunit beta: QQG91_07455; dihydrolipoyl dehydrogenase: lpdA; pyruvate dehydrogenase E2 component (dihydrolipoyllysine-residue acetyltransferase): QQG91_07460.
* Succinate semialdehyde <=> 4-Hydroxybutanoic acid. 4-Hydroxybutanoic acid + NAD+ <=> Succinate semialdehyde + NADH + H+ (R01644, EC 1.1.1.61). Catalysed by 4-hydroxybutyrate dehydrogenase: QQG91_07150.
* (S)-3-Hydroxybutanoyl-CoA <=> Acetoacetyl-CoA. (S)-3-Hydroxybutanoyl-CoA + NADP+ <=> Acetoacetyl-CoA + NADPH + H+ (R01976, EC 1.1.1.157). Catalysed by 3-hydroxybutyryl-CoA dehydrogenase: QQG91_01025.
* 2-Oxoglutarate => Succinyl-CoA. 2-Oxoglutarate + CoA + NAD+ <=> Succinyl-CoA + CO2 + NADH + H+ (R08549, EC 1.2.1.105). Catalysed by 2-oxoglutarate dehydrogenase E1 component: QQG91_11245; dihydrolipoyl dehydrogenase: lpdA; 2-oxoglutarate dehydrogenase E2 component (dihydrolipoamide succinyltransferase): odhB.
* alpha-D-Glucose 6-phosphate <=> beta-D-Fructose 6-phosphate (R02740, EC 5.3.1.9). Catalysed by glucose-6-phosphate isomerase: pgi.
* L-Serine => Ammonia + Pyruvate. L-Serine <=> Pyruvate + Ammonia (R00220, EC 4.3.1.17). Catalysed by L-serine dehydratase: QQG91_03950.
* Formate => CO2. Formate + NAD+ <=> H+ + CO2 + NADH (R00519, EC 1.17.1.9). Catalysed by formate dehydrogenase major subunit: fdhF (QQG91_02645); formate dehydrogenase beta subunit: QQG91_02640.
* D-Gluconic acid => 6-Phospho-D-gluconate. ATP + D-Gluconic acid <=> ADP + 6-Phospho-D-gluconate (R01737, EC 2.7.1.12). Catalysed by gluconokinase: QQG91_00170.
* Formaldehyde => Formate. S-Formylglutathione + H2O <=> Formate + Glutathione (R00527, EC 3.1.2.12). Catalysed by S-formylglutathione hydrolase: fghA (QQG91_00715).
* Formaldehyde => Formate. S-(Hydroxymethyl)glutathione + NAD+ <=> S-Formylglutathione + NADH + H+ (R06983, EC 1.1.1.284). Catalysed by S-(hydroxymethyl)glutathione dehydrogenase / alcohol dehydrogenase: QQG91_00325.
* D-Glucono-1,5-lactone => D-Gluconic acid. D-Glucono-1,5-lactone + H2O <=> D-Gluconic acid (R01519, EC 3.1.1.17). Catalysed by gluconolactonase: QQG91_15070.

Modules complete in this genome
* Serine biosynthesis, glycerate-3P => serine (M00020)
* Cysteine biosynthesis, serine => cysteine (M00021)
* Citrate cycle, first carbon oxidation, oxaloacetate => 2-oxoglutarate (M00010)
* Citrate cycle, second carbon oxidation, 2-oxoglutarate => oxaloacetate (M00011)
* Glycolysis, core module involving three-carbon compounds (M00002)
* Pentose phosphate pathway (Pentose phosphate cycle) (M00004)
* PRPP biosynthesis, ribose-5P => PRPP (M00005)
* Pentose phosphate pathway, oxidative phase, glucose-6P => ribulose-5P (M00006)
* Pentose phosphate pathway, non-oxidative phase, fructose-6P => ribose-5P (M00007)
* Entner-Doudoroff pathway, glucose-6P => glyceraldehyde-3P + pyruvate (M00008)
* Citrate cycle (TCA cycle, Krebs cycle) (M00009)
* Ethylmalonyl pathway (M00373)
* Propanoyl-CoA metabolism, propanoyl-CoA => succinyl-CoA (M00741)
* Glycine cleavage system (M00621)
* Pyruvate oxidation, pyruvate => acetyl-CoA (M00307)
* CAM (Crassulacean acid metabolism), light (M00169)
